Quorum sensing - Arsenophonus apicola aApi_AU
KEGG pathway aapc02024
Organism: Arsenophonus apicola aApi_AU (Prokaryotes > Bacteria > Enterobacteria > Arsenophonus)
The steps and any description are KEGG's general ones. This genome's genes are matched to them by orthology.
Only part of this genome's gene assignments is listed here.
Class: Cellular Processes > Cellular community - prokaryotes

[Interactions and regulation (reference wiring, genes placed by orthology)]
QG404_05765 [glrK] activates glrR by phosphorylation.
luxS is linked to R-THMF (relation type not given).
crp induces expression of zur.

[Genes]
ribA (QG404_08325): GTP cyclohydrolase II [K01497; EC 3.5.4.25]
QG404_07830: 3-deoxy-7-phosphoheptulonate synthase [K01626; EC 2.5.1.54]
aroG (QG404_10525): 3-deoxy-7-phosphoheptulonate synthase AroG [K01626; EC 2.5.1.54]
QG404_11050: 3-deoxy-7-phosphoheptulonate synthase [K01626; EC 2.5.1.54]
QG404_08270: anthranilate synthase component 1 [K01657; EC 4.1.3.27]
QG404_08265: gamma-glutamyl-gamma-aminobutyrate hydrolase family protein [K01658; EC 4.1.3.27]
QG404_04880: long-chain fatty acid--CoA ligase [K01897; EC 6.2.1.3]
fadD (QG404_08690): long-chain-fatty-acid--CoA ligase FadD [K01897; EC 6.2.1.3]
flhC (QG404_09900): flagellar transcriptional activator FlhC [K02402]
flhD (QG404_09905): flagellar transcriptional activator FlhD [K02403]
secA (QG404_04980): preprotein translocase subunit SecA [K03070; EC 7.4.2.8]
secB (QG404_01610): preprotein translocase subunit SecB [K03071]
secE (QG404_14045): preprotein translocase subunit SecE [K03073]
secG (QG404_02470): preprotein translocase subunit SecG [K03075]
secY (QG404_13755): preprotein translocase subunit SecY [K03076]
ffh (QG404_11075): signal recognition particle protein [K03106; EC 3.6.5.4]
ftsY (QG404_13375): fused signal recognition particle receptor [K03110]
yajC (QG404_04275): preprotein translocase subunit YajC [K03210]
yidC (QG404_14800): YidC/Oxa1 family membrane protein insertase [K03217]
hfq (QG404_02275): host factor-I protein [K03666]
luxS (QG404_11090): S-ribosylhomocysteine lyase [K07173; EC 4.4.1.21]
kdpE (QG404_10690): two-component system, OmpR family, KDP operon response regulator KdpE [K07667]
QG404_05765: HAMP domain-containing sensor histidine kinase [K07711; EC 2.7.13.3]
glrR (QG404_05775): two-component system, NtrC family, response regulator GlrR [K07715]
zur (QG404_13565): Fur family transcriptional regulator, zinc uptake regulator [K09823]
crp (QG404_14160): CRP/FNR family transcriptional regulator, cyclic AMP receptor protein [K10914]
ribD (QG404_04295): bifunctional diaminohydroxyphosphoribosylaminopyrimidine deaminase/5-amino-6-(5-phosphoribosylamino)uracil reductase RibD [K11752; EC 3.5.4.26, 1.1.1.193]
QG404_08080: peptide ABC transporter substrate-binding protein [K15580]
QG404_01745: acyl-homoserine-lactone synthase [K22956; EC 2.3.1.184]
